One subsystem of EMBL GEMs Didymococcus colitermitum TAV2, a genome-scale metabolic model of Didymococcus colitermitum TAV2: 4 reactions and 3 genes.
The model file names no subsystems; reactions are grouped by the subsystem or pathway that their identifiers have in BiGG, VMH, KEGG or MetaCyc, so a group may be only a fragment of its pathway.

1. Agmatine deaminase, EC 3.5.3.12
   Agmatine + H2O → H+ + Ammonium + N-Carbamoylputrescine  (cytosol)
   Genes: WP_043586441.1

2. N-carbamoylputrescine amidohydrolase
   2 H+ + 2 H2O + N-Carbamoylputrescine → Bicarbonate + Ammonium + Putrescine  (cytosol)
   Genes: WP_043586443.1

3. L-glutamate ferredoxin oxidoreductase, EC 1.4.7.1
   2-Oxoglutarate + L-Glutamine + 2 H+ + 2 Reduced ferredoxin → 2 L-Glutamate + 2 Oxidized ferredoxin  (cytosol)
   Genes: WP_043584644.1

4. Nitrite Reductase (Menaquinole-8, periplasm)
   3 Menaquinol 8 [cytosol] + 2 H+ [periplasm] + Nitrite [periplasm] → 3 Menaquinone 8 [cytosol] + 2 H2O [periplasm] + Ammonium [periplasm]

Genes: WP_043586441.1, WP_043586443.1, WP_043584644.1

Subsystem: Nitrogen metabolism